AGORA2 Escherichia coli O104 H4 str H112180280: genome-scale metabolic model of Escherichia coli O104 H4 str H112180280 (version 2.01)
AGORA2 reconstructs the metabolism of human-associated microbes: drafts from KBase/ModelSEED refined with the DEMETER pipeline (Heinken et al. 2023, PMID 36658342).

The model has 3625 reactions, 3139 metabolites and 1400 genes. Metabolites by compartment: cytosol 2015, extracellular space 562, periplasm 562.

Subsystems (reactions, genes):
- Transport, periplasmatic: 1159, 0
- Exchange/demand reaction: 582, 116
- Glycerophospholipid metabolism: 205, 76
- Drug metabolism: 185, 4
- Fatty acid synthesis: 132, 11
- Nucleotide interconversion: 86, 74
- Arginine and proline metabolism: 44, 65
- Reactions with no subsystem: 41, 20
- Cell wall biosynthesis: 39, 36
- Glycolysis/gluconeogenesis: 38, 71
- Pyruvate metabolism: 35, 71
- Xenobiotics metabolism: 34, 43
- Pentose and glucuronate interconversions: 33, 48
- Phenylalanine metabolism: 33, 41
- Fructose and mannose metabolism: 33, 53
- Valine, leucine, and isoleucine metabolism: 32, 38
- Pentose phosphate pathway: 32, 44
- Lipopolysaccharide biosynthesis: 31, 32
- Methionine and cysteine metabolism: 30, 42
- Ubiquinone and other terpenoid-quinone biosynthesis: 29, 18
- Folate metabolism: 29, 36
- Citric acid cycle: 26, 38
- Starch and sucrose metabolism: 25, 29
- Flavonoid, isoflavonoid, and polyphenol metabolism: 24, 22
- Glycine, serine, alanine, and threonine metabolism: 23, 44
- Pyrimidine synthesis: 23, 22
- Lysine metabolism: 21, 24
- Fatty acid oxidation: 21, 22
- Vitamin B12 metabolism: 21, 14
- Glyoxylate and dicarboxylate metabolism: 20, 41
- Aminosugar metabolism: 20, 36
- NAD metabolism: 20, 27
- Terpenoid backbone biosynthesis: 20, 16
- Biotin metabolism: 19, 12
- Tryptophan metabolism: 18, 27
- Peptide metabolism: 18, 10
- Propanoate metabolism: 17, 30
- Purine catabolism: 17, 25
- Galactose metabolism: 17, 23
- Pyrimidine catabolism: 16, 20
- Histidine metabolism: 16, 18
- Vitamin B6 metabolism: 15, 19
- Miscellaneous: 15, 32
- Thiamine metabolism: 15, 23
- Vitamin B2 metabolism: 14, 18
- CoA synthesis: 13, 11
- Glutamate metabolism: 13, 23
- Sulfur metabolism: 13, 21
- Purine synthesis: 13, 13
- Sphingolipid metabolism: 13, 7
- Glutathione metabolism: 12, 24
- Alanine and aspartate metabolism: 12, 18
- Inositol phosphate metabolism: 11, 10
- Tyrosine metabolism: 9, 22
- Butanoate metabolism: 9, 8
- Urea cycle: 9, 20
- Heme synthesis: 9, 10
- Ascorbate and aldarate metabolism: 8, 10
- Beta-alanine metabolism: 8, 19
- N-glycan degradation: 7, 7
- Nitrogen metabolism: 7, 6
- Bile acid metabolism: 6, 2
- Plant polysaccharide degradation: 6, 6
- Nucleotide sugar metabolism: 6, 11
- Others: 6, 8
- Vitamin A metabolism: 6, 15
- Methane metabolism: 5, 6
- O-glycan degradation: 5, 3
- Unassigned: 5, 9
- Aminobenzoate degradation: 4, 5
- Nucleotide salvage pathway: 4, 6
- Phenylpropanoid biosynthesis: 4, 2
- Cholesterol metabolism: 4, 4
- Squalene and cholesterol synthesis: 4, 9
- Geraniol degradation: 4, 9
- Zeatin biosynthesis: 3, 4
- Fluorobenzoate degradation: 3, 1
- Benzoate degradation: 3, 2
- Steroid metabolism: 3, 5
- Tetrahydrobiopterin metabolism: 3, 2
- Fatty acid biosynthesis: 3, 2
- Selenoamino acid metabolism: 3, 5
- ROS detoxification: 3, 9
- Toluene degradation: 2, 3
- Atrazine degradation: 2, 2
- Oxidative phosphorylation: 2, 3
- Biosynthesis of siderophore group nonribosomal peptides: 2, 3
- Polyketide sugar unit biosynthesis: 2, 1
- Nicotine degradation: 2, 2
- Primary amine metabolism: 2, 2
- Diterpenoid biosynthesis: 2, 1
- tRNA Charging: 2, 3
- Bile acid synthesis: 2, 12
- Taurine and hypotaurine metabolism: 2, 7
- Histone phosphorylation: 2, 5
- Limonene and pinene degradation: 2, 3
- Naphthalene degradation: 2, 2
- CoA catabolism: 2, 3
- Carbon fixation pathways in prokaryotes: 1, 4
- Glycine, serine and threonine metabolism: 1, 1
- Ether lipid metabolism: 1, 1
- Transport, extracellular: 1, 0
- C5-branched dibasic acid metabolism: 1, 2
- Heparan sulfate degradation: 1, 2
- Glycosphingolipid metabolism: 1, 1
- Arachidonic acid metabolism: 1, 2
- D-Arginine and D-ornithine metabolism: 1, 2
- Cyanoamino acid metabolism: 1, 3
- Lipoate metabolism: 1, 2
- Carbon fixation in photosynthetic organisms: 1, 1
- Isoquinoline alkaloid biosynthesis: 1, 1